One subsystem of 1650663.0 (lanl/friendlyNets), a genome-scale metabolic model of Allofournierella massiliensis: 4 reactions.
The model file names no subsystems; reactions are grouped by the subsystem or pathway that their identifiers have in BiGG, VMH, KEGG or MetaCyc, so a group may be only a fragment of its pathway.

- O-[S-(6-methoxycarbonylhexanoyl)pantetheine-4'-phosphoryl]-L-serine(1-) residue + H2O => Methanol + 7-Hydroxy-7-oxoheptanoyl-[acyl-carrier protein] in the cytosol. pimelyl-[acyl-carrier protein] methyl ester hydrolase (EC 3.1.1.85), no gene assigned.
- L-Alanine + H+ + 7-Hydroxy-7-oxoheptanoyl-[acyl-carrier protein] => CO2 + 8-Amino-7-oxononanoate + ACP in the cytosol. RXN-11484 (EC 2.3.1.47), no gene assigned.
- 8-Amino-7-oxononanoate + S-Adenosyl-L-methionine => 7-8-Diaminononanoate + S-Adenosyl-4-methylthio-2-oxobutanoate in the cytosol. S-Adenosyl-L-methionine:8-amino-7-oxononanoate aminotransferase (EC 2.6.1.62), no gene assigned.
- ATP + CO2 + 7-8-Diaminononanoate => ADP + Phosphate + 3 H+ + Dethiobiotin in the cytosol. 7,8-Diaminononanoate:carbon-dioxide cyclo-ligase (EC 6.3.3.3), no gene assigned.

Subsystem: Biotin metabolism